Amino sugar and nucleotide sugar metabolism in Lactobacillus acetotolerans
Subsystem of 1600.0 (lanl/friendlyNets), a genome-scale metabolic model of Lactobacillus acetotolerans. It holds 11 reactions and 8 genes.
The model file names no subsystems; reactions are grouped by the subsystem or pathway that their identifiers have in BiGG, VMH, KEGG or MetaCyc, so a group may be only a fragment of its pathway.

1. N-acetylmuramate 6-phosphate hydro-lyase (N-acetyl-D-glucosamine 6-phosphate forming) (rxn08044_c0), EC 4.2.1.126
   MurNAc 6-phosphate + H2O <=> D-Lactate + H+ + N-Acetyl-D-glucosamine 6-phosphate  (cytosol)
   Genes: QJD72621.1

2. N-Acetyl-D-glucosamine-6-phosphate amidohydrolase (rxn01484_c0), EC 3.5.1.25
   N-Acetyl-D-glucosamine 6-phosphate + H2O <=> Acetate + D-Glucosamine phosphate  (cytosol)
   Genes: QJD72700.1

3. D-glucosamine-6-phosphate aminohydrolase (ketol isomerizing) (rxn00552_c0), EC 3.5.99.6
   H2O + D-Glucosamine phosphate => NH3 + D-fructose-6-phosphate  (cytosol)
   Genes: QJD72870.1

4. D-Glucosamine 1-phosphate 1,6-phosphomutase (rxn01485_c0), EC 5.4.2.10
   D-Glucosamine1-phosphate <=> D-Glucosamine phosphate  (cytosol)
   Genes: QJD73301.1

5. UDP-N-acetylmuramate:NADP+ oxidoreductase (rxn02285_c0), EC 1.1.1.158, 1.3.1.98
   NADP + UDP-MurNAc <=> UDP-N-acetylglucosamine enolpyruvate + NADPH + H+  (cytosol)
   Genes: QJD73298.1

6. Acetyl-CoA:D-glucosamine-1-phosphate N-acetyltransferase (rxn03638_c0), EC 2.3.1.157
   D-Glucosamine1-phosphate + Acetyl-CoA => N-Acetyl-D-glucosamine1-phosphate + CoA + H+  (cytosol)
   Genes: QJD72628.1 and QJD72628.1

7. UTP:N-acetyl-alpha-D-glucosamine-1-phosphate uridylyltransferase (rxn00293_c0), EC 2.7.7.23
   UTP + N-Acetyl-D-glucosamine1-phosphate => PPi + UDP-N-acetylglucosamine  (cytosol)
   Genes: QJD72628.1 and QJD72628.1

8. UDP-N-acetyl-D-glucosamine 2-epimerase (rxn00292_c0), EC 3.2.1.183, 5.1.3.14
   H2O + UDP-N-acetylglucosamine => N-Acetyl-D-mannosamine + UDP  (cytosol)
   Genes: QJD73198.1

9. UDP-N-acetyl-D-glucosamine 2-epimerase (rxn00297_c0), EC 5.1.3.14
   UDP-N-acetylglucosamine <=> UDP-N-acetyl-D-mannosamine  (cytosol)
   Genes: QJD73198.1

10. Phosphoenolpyruvate:UDP-N-acetyl-D-glucosamine 1-carboxyvinyl-transferase (rxn00461_c0), EC 2.5.1.7
   UDP-N-acetylglucosamine + Phosphoenolpyruvate => Phosphate + UDP-N-acetylglucosamine enolpyruvate  (cytosol)
   Genes: QJD72593.1

11. UDP-N-acetyl-D-glucosamine 4-epimerase (rxn00295_c0), EC 5.1.3.2, 5.1.3.7
   UDP-N-acetylglucosamine => UDP-N-acetyl-D-galactosamine  (cytosol)

Genes: QJD73198.1, QJD72700.1, QJD72621.1, QJD72870.1, QJD73298.1, QJD72593.1, QJD72628.1, QJD73301.1